MODELID_3307911_with_groups (cnapy-org/metabolic-pathway-maps): Valine, leucine, and isoleucine metabolism
Organism: Escherichia coli str. K-12 substr. MG1655
15 reactions and 16 genes.
The model file names no subsystems; reactions are grouped by the subsystem or pathway that their identifiers have in BiGG, VMH, KEGG or MetaCyc, so a group may be only a fragment of its pathway.

1. acetolactate synthase, EC 2.2.1.6
   2 Pyruvate + H+ => (S)-2-Acetolactate + CO2  (cytosol)
   Genes: (ilvN [b3670] and ilvB [b3671]) or (ilvI [b0077] and ilvH [b0078])

2. ketol-acid reductoisomerase (2,3-dihydroxy-3-methylbutanoate), EC 1.1.1.383, 1.1.1.86
   (R)-2,3-Dihydroxy-3-methylbutanoate + NADP+ <=> (S)-2-Acetolactate + NADPH + H+  (cytosol)
   Genes: ilvC [b3774]

3. dihydroxy-acid dehydratase (2,3-dihydroxy-3-methylbutanoate), EC 4.2.1.9
   (R)-2,3-Dihydroxy-3-methylbutanoate => H2O + 3-Methyl-2-oxobutanoate  (cytosol)
   Genes: ilvD [b3771]

4. _2-isopropylmalate synthase, EC 2.3.3.13
   Acetyl-CoA + H2O + 3-Methyl-2-oxobutanoate => 3-Carboxy-3-hydroxy-4-methylpentanoate + H+ + CoA  (cytosol)
   Genes: leuA [b0074]

5. _2-isopropylmalate hydratase, EC 4.2.1.33
   H2O + 2-Isopropylmaleate <=> 3-Carboxy-3-hydroxy-4-methylpentanoate  (cytosol)
   Genes: leuC [b0072] and leuD [b0071]

6. valine transaminase, EC 2.6.1.42, 2.6.1.6
   2-Oxoglutarate + L-Valine <=> L-Glutamate + 3-Methyl-2-oxobutanoate  (cytosol)
   Genes: ilvE [b3770]

7. isoleucine transaminase, EC 2.6.1.42
   2-Oxoglutarate + L-Isoleucine <=> L-Glutamate + (S)-3-Methyl-2-oxopentanoate  (cytosol)
   Genes: ilvE [b3770]

8. leucine transaminase (irreversible), EC 2.6.1.42, 2.6.1.6, 2.6.1.67
   L-Glutamate + 4-Methyl-2-oxopentanoate => L-Leucine + 2-Oxoglutarate  (cytosol)
   Genes: ilvE [b3770] or tyrB [b4054]

9. _3-isopropylmalate dehydrogenase, EC 1.1.1.85
   3-Carboxy-2-hydroxy-4-methylpentanoate + NAD+ => H+ + 3-Carboxy-4-methyl-2-oxopentanoate + NADH  (cytosol)
   Genes: leuB [b0073]

10. _2-Oxo-4-methyl-3-carboxypentanoate decarboxylation, EC 1.1.1.85
   3-Carboxy-4-methyl-2-oxopentanoate + H+ => CO2 + 4-Methyl-2-oxopentanoate  (cytosol)
   Genes: leuB [b0073]

11. L-threonine deaminase, EC 4.3.1.19
   L-Threonine => 2-Oxobutanoate + Ammonium  (cytosol)
   Genes: sdaB [b2797] or ilvA [b3772] or sdaA [b1814] or tdcB [b3117]

12. _2-aceto-2-hydroxybutanoate synthase, EC 2.2.1.6
   Pyruvate + H+ + 2-Oxobutanoate => CO2 + (S)-2-Aceto-2-hydroxybutanoate  (cytosol)
   Genes: (ilvN [b3670] and ilvB [b3671]) or (ilvI [b0077] and ilvH [b0078])

13. ketol-acid reductoisomerase (2-Acetolactate), EC 1.1.1.86
   (S)-2-Aceto-2-hydroxybutanoate + H+ + NADPH <=> (R)-2,3-Dihydroxy-3-methylpentanoate + NADP+  (cytosol)
   Genes: ilvC [b3774]

14. Dihydroxy-acid dehydratase (2,3-dihydroxy-3-methylpentanoate), EC 4.2.1.9
   (R)-2,3-Dihydroxy-3-methylpentanoate => H2O + (S)-3-Methyl-2-oxopentanoate  (cytosol)
   Genes: ilvD [b3771]

15. _3-isopropylmalate dehydratase, EC 4.2.1.33
   3-Carboxy-2-hydroxy-4-methylpentanoate <=> H2O + 2-Isopropylmaleate  (cytosol)
   Genes: leuC [b0072] and leuD [b0071]